Organism: Rattus norvegicus
Category: Metabolic

Description
A triglyceride (TG, triacylglycerol, TAG, or triacylglyceride) is an ester derived from glycerol and three fatty acids. Triglycerides are the main constituents of body fat in humans and other animals, as well as vegetable fat. They are also present in the blood to enable the bidirectional transference of adipose fat and blood glucose from the liver, and are a major component of human skin oils (Wikipedia). De novo biosynthesis of triglycerides is also known as the phosphatidic acid pathway, and it is mainly associated with the liver and adipose tissue. All membrane-localized enzymes are coloured dark green in the image. First, dihydroxyacetone phosphate (or glycerone phosphate) from glycolysis is used by the cytosolic enzyme glycerol-3-phosphate dehydrogenase [NAD(+)] to synthesize sn-glycerol 3-phosphate. Second, the mitochondrial outer membrane enzyme glycerol-3-phosphate acyltransferase esterifies an acyl-group to the sn-1 position of sn-glycerol 3-phosphate to form 1-acyl-sn-glycerol 3-phosphate (lysophosphatidic acid or LPA). The next three steps are localized to the endoplasmic reticulum membrane. The enzyme 1-acyl-sn-glycerol-3-phosphate acyltransferase converts LPA into phosphatidic acid (1,2-diacyl-sn-glycerol 3-phosphate) by esterifying an acyl-group to the sn-2 position of the glycerol backbone. Next, magnesium-dependent phosphatidate phosphatase catalyzes the conversion of phosphatidic acid into diacylglycerol. Last, the enzyme diacylglycerol O-acyltransferase synthesizes triacylglycerol from diacylglycerol and a fatty acyl-CoA.

Steps
1. NADH + Dihydroxyacetone phosphate + Hydrogen Ion => NAD + Glycerol 3-phosphate; enzyme: Glycerol-3-phosphate dehydrogenase [NAD(+)], cytoplasmic (Gpd1l)
2. Palmitoleyl-CoA + Glycerol 3-phosphate => Coenzyme A + LPA(16:1(9Z)/0:0); enzyme: Glycerol-3-phosphate acyltransferase 2, mitochondrial (Gpat2)
3. Transport: LPA(16:1(9Z)/0:0) [Mitochondrial Outer Membrane] => LPA(16:1(9Z)/0:0) [Endoplasmic Reticulum Membrane]
4. LPA(16:1(9Z)/0:0) + Palmitoleyl-CoA => Coenzyme A + PA(16:1(9Z)/16:1(9Z)); enzyme: 1-acylglycerol-3-phosphate O-acyltransferase 1
5. Water + PA(16:1(9Z)/16:1(9Z)) => DG(16:1(9Z)/16:1(9Z)/0:0) + Phosphate; enzyme: Lipin 2
6. DG(16:1(9Z)/16:1(9Z)/0:0) + Docosahexaenoyl-CoA => Coenzyme A + TG(16:1(9Z)/16:1(9Z)/22:6(4Z,7Z,10Z,13Z,16Z,19Z)); enzyme: Diacylglycerol O-acyltransferase (Dgat1)

Linked pathways
Glycolysis via Dihydroxyacetone phosphate

Proteins
Glycerol-3-phosphate dehydrogenase [NAD(+)] (Gpd1l, D3ZAP9); Glycerol-3-phosphate acyltransferase 2, mitochondrial (Gpat2, D3ZI76); 1-acylglycerol-3-phosphate O-acyltransferase 1; Lipin 2; Diacylglycerol O-acyltransferase 1 (Dgat1, Q9ERM3)

Metabolites
Coenzyme A; DG(16:1(9Z)/16:1(9Z)/0:0); Dihydroxyacetone phosphate; Docosahexaenoyl-CoA; Glycerol 3-phosphate; Hydrogen Ion; LPA(16:1(9Z)/0:0); NAD; NADH; PA(16:1(9Z)/16:1(9Z)); Palmitoleyl-CoA; Phosphate; TG(16:1(9Z)/16:1(9Z)/22:6(4Z,7Z,10Z,13Z,16Z,19Z)); Water

Pathway: De Novo Triacylglycerol Biosynthesis TG(16:1(9Z)/16:1(9Z)/22:6(4Z,7Z,10Z,13Z,16Z,19Z)) (SMP0089507, PW090527)